Path2Models BMID000000142802: Butanoate metabolism
Organism: Listeria monocytogenes SLCC5850
13 reactions and 22 genes.
The model assigns no subsystems; reactions are grouped by the KEGG pathway of their KEGG reaction, so a group may be only a fragment of its pathway. Arrows are two-way because the pipeline did not curate directions.

reaction | equation | compartment | EC | gene rule | PMID
MNXR2982_i: acetyl-CoA:acetoacetyl-CoA C-acetyltransferase (thioester-hydrolysing, carboxymethyl-forming) | H(+) + CoA + (3S)-3-hydroxy-3-methylglutaryl-CoA(5-) ⇌ acetoacetyl-CoA(4-) + H2O + acetyl-CoA(4-) | intracellular | 2.3.3.10, 4.1.3.5 | LMOSLCC5850_1474 | -
MNXR341_i: Acetyl-CoA:acetyl-CoA C-acetyltransferase | CoA + acetoacetyl-CoA(4-) ⇌ 2 acetyl-CoA(4-) | intracellular | 2.3.1.16, 2.3.1.9 | LMOSLCC5850_1473 | -
MNXR4175_i: Acetyl-CoA:formate C-acetyltransferase | CoA + pyruvate ⇌ acetyl-CoA(4-) + formate | intracellular | 1.97.1.4, 2.3.1.54 | LMOSLCC5850_1465 or LMOSLCC5850_1979 or LMOSLCC5850_1058 or LMOSLCC5850_1059 or LMOSLCC5850_1060 or LMOSLCC5850_1061 or LMOSLCC5850_1430 | -
MNXR56605_i: pyruvate:ferredoxin 2-oxidoreductase (CoA-acetylating) | H(+) + CO(2) + reduced ferredoxin + acetyl-CoA(4-) ⇌ CoA + oxidized ferredoxin + pyruvate | intracellular | 1.2.7.-, 1.2.7.1 | LMOSLCC5850_1058 or LMOSLCC5850_1059 or LMOSLCC5850_1060 or LMOSLCC5850_1061 or LMOSLCC5850_1430 or LMOSLCC5850_1465 or LMOSLCC5850_1979 or LMOSLCC5850_0827 | -
MNXR392_i: pyruvate:pyruvate acetaldehydetransferase (decarboxylating) | H(+) + 2 pyruvate ⇌ CO(2) + 2-acetyllactate | intracellular | 2.2.1.6, 4.1.3.18 | LMOSLCC5850_2046 or LMOSLCC5850_2047 or LMOSLCC5850_2068 | -
MNXR391_i: 2-Acetolactate carboxy-lyase | H(+) + 2-acetyllactate ⇌ CO(2) + (R)-acetoin | intracellular | 4.1.1.5 | LMOSLCC5850_2054 | -
MNXR31600_i: L-glutamate 1-carboxy-lyase (4-aminobutanoate-forming) | H(+) + L-glutamate ⇌ CO(2) + 4-aminobutanoate | intracellular | 4.1.1.15, 4.1.1.19 | LMOSLCC5850_0449 or LMOSLCC5850_2368 or LMOSLCC5850_2436 | -
MNXR4909_i: Succinate-semialdehyde:NAD+ oxidoreductase | 2 H(+) + NADH(2-) + succinate(2-) ⇌ 4-oxobutanoate + H2O + NAD(+) | intracellular | 1.2.1.16, 1.2.1.24 | LMOSLCC5850_0916 | -
MNXR5687_i: butanal:NAD+ oxidoreductase (CoA-acylating) | H(+) + NADH(2-) + butanoyl-CoA ⇌ butanal + CoA + NAD(+) | intracellular | 1.2.1.10, 1.2.1.57 | LMOSLCC5850_1699 | -
MNXR4910_i: Succinate-semialdehyde:NADP+ oxidoreductase | 2 H(+) + succinate(2-) + NADPH ⇌ 4-oxobutanoate + H2O + NADP(+) | intracellular | 1.2.1.16, 1.2.1.79 | LMOSLCC5850_0916 | -
MNXR6040_i: ATP:butanoate 1-phosphotransferase | ATP + butyrate ⇌ butanoyl phosphate(2-) + ADP | intracellular | 2.7.2.7 | LMOSLCC5850_1429 | -
MNXR5821_i: butanoyl-CoA:phosphate butanoyltransferase | CoA + butanoyl phosphate(2-) ⇌ butanoyl-CoA + phosphate | intracellular | 2.3.1.19 | LMOSLCC5850_1428 | -
MNXR35686_i: Succinate:ubiquinone oxidoreductase | succinate(2-) + Ubiquinone ⇌ Ubiquinol + fumarate(2-) | intracellular | 1.3.5.1 | LMOSLCC5850_0357 | -

Genes: LMOSLCC5850_1473, LMOSLCC5850_1474, LMOSLCC5850_0916, LMOSLCC5850_0449, LMOSLCC5850_2368, LMOSLCC5850_2436, LMOSLCC5850_2046, LMOSLCC5850_2047, LMOSLCC5850_2068, LMOSLCC5850_1465, LMOSLCC5850_1979, LMOSLCC5850_1058, LMOSLCC5850_1059, LMOSLCC5850_1060, LMOSLCC5850_1061, LMOSLCC5850_1430, LMOSLCC5850_1428, LMOSLCC5850_1699, LMOSLCC5850_1429, LMOSLCC5850_2054, LMOSLCC5850_0827, LMOSLCC5850_0357